Model Exported from COBRA Toolbox (hongzhonglu/yeast_GEM_multi_omics_analysis): Nicotinate and nicotinamide metabolism
Organism: Saccharomyces cerevisiae S288C
17 reactions and 18 genes.

1. 5'-nucleotidase (CMP)
   CMP + H2O -> cytidine + phosphate  (cytoplasm)
   Genes: PHM8 or SDT1

2. 5'-nucleotidase (UMP)
   H2O + UMP -> phosphate + uridine  (cytoplasm)
   Genes: PHM8 or SDT1

3. NAD kinase
   ATP + NAD -> ADP + H+ + NADP(+)  (cytoplasm)
   Genes: YEF1 or UTR1

4. NAD kinase
   ATP + NAD -> ADP + H+ + NADP(+)  (cytoplasm)
   Genes: YEF1 or UTR1 or POS5

5. NAD nucleosidase nuclear
   H2O + NAD -> ADP-ribose + H+ + nicotinamide  (cytoplasm)
   Genes: SIR2 or HST4 or HST1 or HST3 or HST2

6. NAD synthase
   ATP + deamido-NAD(+) + H2O + L-glutamine <-> AMP + diphosphate + H+ + L-glutamate + NAD  (cytoplasm)
   Genes: QNS1

7. NADH kinase
   ATP + NADH -> ADP + H+ + NADPH  (cytoplasm)
   Genes: YEF1 or UTR1

8. NADH kinase mitochondrial
   ATP + NADH -> ADP + H+ + NADPH  (cytoplasm)
   Genes: YEF1 or UTR1 or POS5

9. NAPRtase
   ATP + H+ + nicotinate + PRPP -> ADP + diphosphate + nicotinic acid D-ribonucleotide + phosphate  (cytoplasm)
   Genes: NPT1

10. nicotinamidase
   H2O + nicotinamide -> ammonium + nicotinate  (cytoplasm)
   Genes: PNC1

11. NAPRtase
   ATP + H+ + nicotinate + PRPP -> ADP + diphosphate + nicotinic acid D-ribonucleotide + phosphate  (cytoplasm)
   Genes: NPT1

12. nicotinate-nucleotide adenylyltransferase
   ATP + H+ + nicotinic acid D-ribonucleotide -> deamido-NAD(+) + diphosphate  (cytoplasm)
   Genes: NMA2 or NMA1

13. NAD synthase
   ATP + deamido-NAD(+) + H2O + L-glutamine -> AMP + diphosphate + H+ + L-glutamate + NAD  (cytoplasm)
   Genes: QNS1

14. nicotinamide N-methyltransferase
   nicotinamide + S-adenosyl-L-methionine -> 1-methylnicotinamide + S-adenosyl-L-homocysteine  (cytoplasm)
   Genes: NNT1

15. nicotinamide-nucleotide adenylyltransferase
   ATP + H+ + NMN -> diphosphate + NAD  (cytoplasm)
   Genes: POF1 or NMA1

16. nicotinamide-nucleotide adenylyltransferase
   ATP + H+ + NMN -> diphosphate + NAD  (cytoplasm)
   Genes: NMA2 or NMA1

17. nicotinate-nucleotide diphosphorylase (carboxylating)
   2 H+ + PRPP + quinolinate -> CO2 + diphosphate + nicotinic acid D-ribonucleotide  (cytoplasm)
   Genes: BNA6

Genes: PHM8, SDT1, YEF1, UTR1, POS5, SIR2, HST4, HST1, HST3, HST2, QNS1, NPT1, PNC1, NNT1, POF1, NMA1, NMA2, BNA6